One subsystem of Leptolyngbya_sp.O-77 (paromita98/RECONSTRUCTION-OF-GENOME-SCALE-METABOLIC-MODEL), a genome-scale metabolic model of an organism or community that the file does not name: 3 reactions and 1 gene.

- H+ + NADPH + trdox => NADP + trdrd in the cytosol. NADPH:oxidized-thioredoxin oxidoreductase (EC 1.8.1.9, 1.6.4.5), encoded by NZ_AP017367_1_199039_198128.
- NADPH + S-Glutathionyl-L-cysteine => NADP + GSH + L-Cysteine in the cytosol. L-cysteine,glutathione:NADP+ oxidoreductase (disulfide-forming) (EC 1.8.1.9, 1.6.4.5), encoded by NZ_AP017367_1_199039_198128.
- 2 H+ + 2 NADPH + Methylselenic acid => 2 H2O + 2 NADP + Methaneselenol in the cytosol. methaneselenol:NADP+ oxidoreductase (EC 1.8.1.9, 1.6.4.5), encoded by NZ_AP017367_1_199039_198128.

Subsystem: thioredoxin pathway